One subsystem of SRR9220595.asm1 (Gibbons-Lab/2021_microbiome_course_data), a genome-scale metabolic model of an organism or community that the file does not name: 110 reactions and 110 genes.
The model file names no subsystems; reactions are grouped by the subsystem or pathway that their identifiers have in BiGG, VMH, KEGG or MetaCyc, so a group may be only a fragment of its pathway.

reaction | equation | compartment | EC | gene rule | PMID
Arsenate reductase | Arsenate + 2 Reduced glutathione + 2 H+ => Arsenite + Oxidized glutathione + H2O | cytosol | 1.20.4.1 | k141_352_85 or (k141_345_34 and k141_433_19) | -
Calcium (Ca+2) transport out via proton antiport (periplasm) | Calcium [cytosol] + H+ [periplasm] => Calcium [periplasm] + H+ [cytosol] | several | - | k141_335_2 | -
Calcium / sodium antiporter (1:1) | Calcium [cytosol] + Sodium [periplasm] <=> Calcium [periplasm] + Sodium [cytosol] | several | - | k141_342_56 | -
Coprogen(Fe(III)) reductase | 2 Coprogen + Reduced riboflavin => 2 Coprogen unloaded (no Fe(III)) + 2 Fe2+ + 2 H+ + Riboflavin C17H20N4O6 | cytosol | - | - | -
Coprogen unloaded secretion | Coprogen unloaded (no Fe(III)) [cytosol] + H+ [periplasm] => Coprogen unloaded (no Fe(III)) [periplasm] + H+ [cytosol] | several | - | - | -
Coprogen unloaded secretion (extracellular) | Coprogen unloaded (no Fe(III)) [periplasm] + H+ [periplasm] => Coprogen unloaded (no Fe(III)) [extracellular space] + H+ [cytosol] | several | - | - | -
Iron (Fe+2) transport out via proton antiport (periplasm) | Fe2+ [cytosol] + H+ [periplasm] => Fe2+ [periplasm] + H+ [cytosol] | several | - | k141_1_57 | -
Iron (II) transport via ABC system (periplasm) | ATP [cytosol] + Fe2+ [periplasm] + H2O [cytosol] => ADP [cytosol] + Fe2+ [cytosol] + H+ [cytosol] + Phosphate [cytosol] | several | - | k141_200_71 | -
Iron (II) transport in via proton symport (periplasm) | Fe2+ [periplasm] + H+ [periplasm] => Fe2+ [cytosol] + H+ [cytosol] | several | - | k141_219_169 | -
Iron (+2) transport in via permease (no H+) | Fe2+ [periplasm] => Fe2+ [cytosol] | several | - | k141_139_77 | -
Ferroxidase | 4 Fe2+ + 4 H+ + O2 => 4 Iron (Fe3+) + 2 H2O | periplasm | 1.16.3.1 | k141_301_59 or k141_461_163 | -
Iron (III) transport via ABC system (periplasm to cytoplasm) | ATP [cytosol] + Iron (Fe3+) [periplasm] + H2O [cytosol] => ADP [cytosol] + Iron (Fe3+) [cytosol] + H+ [cytosol] + Phosphate [cytosol] | several | 3.6.3.30 | k141_745_119 or (k141_352_19 and k141_461_111) or (k141_352_19 and k141_461_33) or (k141_452_11 and k141_745_119) | -
Cuprous Oxidase (Cu+1) | 4 Cu+ + 4 H+ + O2 => 4 Copper + 2 H2O | periplasm | 1.16.3 | k141_461_163 | -
Copper transport in via permease (no H+) | Copper [periplasm] => Copper [cytosol] | several | - | k141_139_77 | -
Copper (Cu+2) ABC transporter (periplasm) | ATP [cytosol] + Copper [cytosol] + H2O [cytosol] => ADP [cytosol] + Copper [periplasm] + H+ [cytosol] + Phosphate [cytosol] | several | 3.6.3.4 | k141_161_110 or k141_200_128 | -
Cyanide sulfurtransferase (periplasmic) | Hydrogen cyanide + Thiosulfate => H+ + Sulfite + Thiocyanate | periplasm | 2.8.1.1 | k141_106_65 or k141_745_118 | -
23dhbsz3  Fe III import | 2-3-dihydroxybenzoylserine trimer-Fe-III [extracellular space] + H+ [periplasm] => 2-3-dihydroxybenzoylserine trimer-Fe-III [periplasm] + H+ [cytosol] | several | - | (k141_139_46 and k141_139_47 and k141_253_2 and k141_423_24) or (k141_139_46 and k141_139_47 and k141_423_24 and k141_631_33) | -
23dhbsz3 Fe III transport via ABC system periplasm | ATP [cytosol] + 2-3-dihydroxybenzoylserine trimer-Fe-III [periplasm] + H2O [cytosol] => ADP [cytosol] + 2-3-dihydroxybenzoylserine trimer-Fe-III [cytosol] + H+ [cytosol] + Phosphate [cytosol] | several | - | k141_253_11 and k141_253_7 and k141_253_8 and k141_253_9 | -
Fe(III)-(2,3-dihydroxybenzoylserine)3 reductase via NADPH | 2 2-3-dihydroxybenzoylserine trimer-Fe-III + Nicotinamide adenine dinucleotide phosphate - reduced => 2 2-3-dihydroxybenzoylserine trimer + 2 Fe2+ + 3 H+ + Nicotinamide adenine dinucleotide phosphate | cytosol | - | k141_139_105 | -
23DHBS polymer hydrolase | 2-3-dihydroxybenzoylserine trimer + H2O => 2-3-dihydroxybenzoylserine dimer + 2,3-dihydroxybenzoylserine + H+ | cytosol | - | k141_253_3 | -
23DHBS polymer hydrolase | 2-3-dihydroxybenzoylserine dimer + H2O => 2 2,3-dihydroxybenzoylserine + H+ | cytosol | - | k141_253_3 | -
Fe3dhbzs3 Fe III reduction and offloading | Flavin adenine dinucleotide reduced + 2 2-3-dihydroxybenzoylserine trimer-Fe-III => 2 2-3-dihydroxybenzoylserine trimer + Flavin adenine dinucleotide oxidized + 2 Fe2+ + 4 H+ | cytosol | - | k141_253_3 | -
Fe3dhbzs3 Fe III reduction and offloading | 2 2-3-dihydroxybenzoylserine trimer-Fe-III + Reduced FMN => 2 2-3-dihydroxybenzoylserine trimer + 2 Fe2+ + FMN C17H19N4O9P + 4 H+ | cytosol | - | k141_253_3 | -
Fe3dhbzs3 Fe III reduction and offloading | 2 2-3-dihydroxybenzoylserine trimer-Fe-III + Reduced riboflavin => 2 2-3-dihydroxybenzoylserine trimer + 2 Fe2+ + 4 H+ + Riboflavin C17H20N4O6 | cytosol | - | k141_253_3 | -
FMNH2-dependent monooxygenase | Reduced FMN + Isethionic acid + O2 => FMN C17H19N4O9P + Glycolaldehyde + H2O + H+ + Sulfite | cytosol | 1.14.14.5 | k141_467_88 | -
FMNH2-dependent monooxygenase (methanesulfonate) | Reduced FMN + Methanesulfonate + O2 => Formaldehyde + FMN C17H19N4O9P + H2O + H+ + Sulfite | cytosol | 1.14.14.34, 1.14.14.5 | k141_467_88 | -
FMNH2-dependent monooxygenase (ethanesulfonate) | Ethanesulfonate + Reduced FMN + O2 => Acetaldehyde + FMN C17H19N4O9P + H2O + H+ + Sulfite | cytosol | - | k141_467_88 | -
FMNH2-dependent monooxygenase (butanesulfonate) | Butanesulfonate + Reduced FMN + O2 => Butanal + FMN C17H19N4O9P + H2O + H+ + Sulfite | cytosol | 1.14.14.5 | k141_467_88 | -
FMNH2-dependent monooxygenase (sulfoacetate) | Reduced FMN + O2 + Sulfoacetate => FMN C17H19N4O9P + Glyoxylate + H2O + H+ + Sulfite | cytosol | - | k141_467_88 | -
Ferric-dicitrate reductase via nadph | 2 Fe(III)dicitrate + Nicotinamide adenine dinucleotide phosphate - reduced => 4 Citrate + 2 Fe2+ + H+ + Nicotinamide adenine dinucleotide phosphate | cytosol | - | k141_139_105 | -
Iron transport from ferric-dicitrate via ABC system (periplasm) | ATP [cytosol] + Fe(III)dicitrate [periplasm] + H2O [cytosol] => ADP [cytosol] + 2 Citrate [cytosol] + Iron (Fe3+) [cytosol] + H+ [cytosol] + Phosphate [cytosol] | several | - | k141_461_191 or (k141_461_33 and k141_745_164) or (k141_461_191 and k141_461_192 and k141_461_193) or (k141_472_71 and k141_472_72 and k141_472_73 and k141_472_74) | -
Ferric 2,3-dihydroxybenzoylserine transport via ABC system (periplasm) | ATP [cytosol] + Ferric 2,3-dihydroxybenzoylserine [periplasm] + H2O [cytosol] => ADP [cytosol] + Ferric 2,3-dihydroxybenzoylserine [cytosol] + H+ [cytosol] + Phosphate [cytosol] | several | - | k141_253_11 and k141_253_7 and k141_253_8 and k141_253_9 | -
Release of Fe(III) from ferric 2,3-dihydroxybenzoylserine | Ferric 2,3-dihydroxybenzoylserine => 2,3-dihydroxybenzoylserine + Iron (Fe3+) | cytosol | - | - | -
Ferric-dicitrate transport via ABC system (periplasm) | ATP [cytosol] + Fe(III)hydroxamate [periplasm] + H2O [cytosol] => ADP [cytosol] + Fe(III)hydroxamate [cytosol] + H+ [cytosol] + Phosphate [cytosol] | several | - | k141_461_191 and k141_461_192 and k141_461_193 | -
Fe(III)hydroxamate reductase | Flavin adenine dinucleotide reduced + 2 Fe(III)hydroxamate => Flavin adenine dinucleotide oxidized + 2 Fe2+ + 2 Fe(III)hydoxamate, unloaded + 2 H+ | cytosol | - | - | -
Fe(III)hydroxamate unloaded secretion | Fe(III)hydoxamate, unloaded [cytosol] + H+ [periplasm] => Fe(III)hydoxamate, unloaded [periplasm] + H+ [cytosol] | several | - | - | -
Fe(III)hydroxamate unloaded secretion (extracellular) | Fe(III)hydoxamate, unloaded [periplasm] + H+ [periplasm] => Fe(III)hydoxamate, unloaded [extracellular space] + H+ [cytosol] | several | - | - | -
Fe-enterobactin transport via ABC system (periplasm) | ATP [cytosol] + Fe-enterobactin [periplasm] + H2O [cytosol] => ADP [cytosol] + Fe-enterobactin [cytosol] + H+ [cytosol] + Phosphate [cytosol] | several | 3.6.3.34 | k141_253_11 and k141_253_7 and k141_253_8 and k141_253_9 | -
Enterochelin Esterase (Fe containing) | Fe-enterobactin + 3 H2O => 3 2,3-dihydroxybenzoylserine + Iron (Fe3+) + 2 H+ | cytosol | - | k141_253_3 | -
Enterochelin Esterase (Fe containing) | Fe-enterobactin + H2O + H+ => 2-3-dihydroxybenzoylserine trimer-Fe-III | cytosol | - | k141_253_3 | -
Fe-enterobactin reduction (Fe(III)-unloading) | Flavin adenine dinucleotide reduced + 2 Fe-enterobactin => 2 Enterochelin + Flavin adenine dinucleotide oxidized + 2 Fe2+ + 2 H+ | cytosol | - | k141_253_3 | -
Enterochelin Esterase | Enterochelin + 3 H2O => 3 2,3-dihydroxybenzoylserine + 2 H+ | cytosol | 3.1.1 | k141_253_3 | -
Enterobactin hydrolase | Enterochelin + H2O => 2-3-dihydroxybenzoylserine trimer | cytosol | - | k141_253_3 | -
Fe-enterobactin reduction (Fe(III)-unloading) | 2 Fe-enterobactin + Reduced FMN => 2 Enterochelin + 2 Fe2+ + FMN C17H19N4O9P + 2 H+ | cytosol | - | k141_253_3 | -
Fe-enterobactin reduction (Fe(III)-unloading) | 2 Fe-enterobactin + Reduced riboflavin => 2 Enterochelin + 2 Fe2+ + 2 H+ + Riboflavin C17H20N4O6 | cytosol | - | k141_253_3 | -
Fe-enterobactin reduction via nadph | 2 Fe-enterobactin + Nicotinamide adenine dinucleotide phosphate - reduced => 2 Enterochelin + 2 Fe2+ + H+ + Nicotinamide adenine dinucleotide phosphate | cytosol | - | k141_139_105 | -
Enterochelin transport (secretion periplasm) | Enterochelin [periplasm] + H+ [periplasm] => Enterochelin [extracellular space] + H+ [cytosol] | several | - | k141_139_73 | -
Ferroxamine transport via ABC system (periplasm) | ATP [cytosol] + Generic ferrioxamine-Fe-III [periplasm] + H2O [cytosol] => ADP [cytosol] + Generic ferrioxamine-Fe-III [cytosol] + H+ [cytosol] + Phosphate [cytosol] | several | - | k141_461_191 or (k141_461_33 and k141_745_164) or (k141_461_191 and k141_461_192 and k141_461_193) | -
Ferroxamine reductase | Flavin adenine dinucleotide reduced + 2 Generic ferrioxamine-Fe-III => Flavin adenine dinucleotide oxidized + 2 Fe2+ + 2 Ferroxamine minus Fe(3) + 2 H+ | cytosol | - | k141_461_10 or k141_504_73 | -
Ferroxamine (minus Fe3) secretion (to periplasm) | Ferroxamine minus Fe(3) [cytosol] + H+ [periplasm] => Ferroxamine minus Fe(3) [periplasm] + H+ [cytosol] | several | - | - | -
Ferroxamine (minus Fe3) secretion (to extracellular) | Ferroxamine minus Fe(3) [periplasm] + H+ [periplasm] => Ferroxamine minus Fe(3) [extracellular space] + H+ [cytosol] | several | - | - | -
Ferroxamine reductase | 2 Generic ferrioxamine-Fe-III + Reduced FMN => 2 Fe2+ + 2 Ferroxamine minus Fe(3) + FMN C17H19N4O9P + 2 H+ | cytosol | - | k141_461_10 or k141_504_73 | -
Ferroxamine reductase | 2 Generic ferrioxamine-Fe-III + Reduced riboflavin => 2 Fe2+ + 2 Ferroxamine minus Fe(3) + 2 H+ + Riboflavin C17H20N4O6 | cytosol | - | k141_461_10 or k141_504_73 | -
Mercury (Hg+2) ABC transporter (periplasm) | ATP [cytosol] + H2O [cytosol] + Mercury charged 2 [cytosol] => ADP [cytosol] + H+ [cytosol] + Mercury charged 2 [periplasm] + Phosphate [cytosol] | several | - | k141_200_128 | -
Mercury (Hg+2) transport out via proton antiport (periplasm) | H+ [periplasm] + Mercury charged 2 [cytosol] => H+ [cytosol] + Mercury charged 2 [periplasm] | several | - | k141_1_57 | -
Magnesium (+2) transport in via diffusion | Magnesium [periplasm] => Magnesium [cytosol] | several | - | k141_106_31 or k141_504_47 | -
Magnesium (Mg+2) ABC transporter (ubtake, periplasm) | ATP [cytosol] + H2O [cytosol] + Magnesium [periplasm] => ADP [cytosol] + H+ [cytosol] + Magnesium [cytosol] + Phosphate [cytosol] | several | 3.6.3.2 | k141_142_11 or k141_472_33 | -
Molybdate transport via ABC system (periplasm) | ATP [cytosol] + H2O [cytosol] + Molybdate [periplasm] => ADP [cytosol] + H+ [cytosol] + Molybdate [cytosol] + Phosphate [cytosol] | several | 3.6.3.29 | k141_220_135 or (k141_220_134 and k141_220_135) or (k141_220_134 and k141_220_135 and k141_220_136) or (k141_352_19 and k141_352_20 and k141_352_21) or (k141_1_60 and k141_352_19 and k141_352_20 and k141_352_21) or (k141_352_19 and k141_352_20 and k141_352_21 and k141_352_22) | -
Nitrious oxide transport (diffusion) | Nitrous oxide [periplasm] <=> Nitrous oxide [cytosol] | several | - | none (spontaneous) | -
Sodium proton antiporter (H:NA is 1.5) (periplasm) | 3 H+ [periplasm] + 2 Sodium [cytosol] => 3 H+ [cytosol] + 2 Sodium [periplasm] | several | - | k141_345_131 | -
Sodium proton antiporter (H:NA is 2) (periplasm) | 2 H+ [periplasm] + Sodium [cytosol] => 2 H+ [cytosol] + Sodium [periplasm] | several | - | k141_461_59 | -
Sodium transport out via proton antiport (cytoplasm to periplasm) | H+ [periplasm] + Sodium [cytosol] => H+ [cytosol] + Sodium [periplasm] | several | - | k141_161_104 or k141_200_13 or k141_220_57 or k141_335_2 or k141_345_137 | -
Ammonia reversible transport (periplasm) | Ammonium [periplasm] <=> Ammonium [cytosol] | several | - | k141_161_78 (can also be spontaneous) | -
NO transport (diffusion) | Nitric oxide [periplasm] <=> Nitric oxide [cytosol] | several | - | none (spontaneous) | -
O2 transport via diffusion (periplasm) | O2 [periplasm] <=> O2 [cytosol] | several | - | none (spontaneous) | -
Phosphate reversible transport via symport (periplasm) | H+ [periplasm] + Phosphate [periplasm] => H+ [cytosol] + Phosphate [cytosol] | several | - | k141_429_135 or k141_433_8 | -
Phosphate export via facillated diffusion (periplasm) | Phosphate [cytosol] => Phosphate [periplasm] | several | - | k141_46_10 | -
Phosphate transport via ABC system (uptake, periplasm) | ATP [cytosol] + H2O [cytosol] + Phosphate [periplasm] => ADP [cytosol] + H+ [cytosol] + 2 Phosphate [cytosol] | several | 3.6.3.27 | (k141_475_10 and k141_475_11 and k141_475_9) or (k141_475_10 and k141_475_11 and k141_475_12 and k141_475_9) | -
Salmochelin s2 Fe III import | H+ [periplasm] + Salmochelin-S2-Fe-III [extracellular space] => H+ [cytosol] + Salmochelin-S2-Fe-III [periplasm] | several | - | k141_253_2 | -
Salmochelin s2 Fe III transport via ABC system periplasm | ATP [cytosol] + H2O [cytosol] + Salmochelin-S2-Fe-III [periplasm] => ADP [cytosol] + H+ [cytosol] + Phosphate [cytosol] + Salmochelin-S2-Fe-III [cytosol] | several | - | k141_253_11 and k141_253_7 and k141_253_8 and k141_253_9 | -
Salmochelin s2 Fe III reduction and offloading | Reduced riboflavin + 2 Salmochelin-S2-Fe-III => 2 Fe2+ + 4 H+ + Riboflavin C17H20N4O6 + 2 Salmochelin-S2 | cytosol | - | - | -
Salmochelin s2 hydrolase | H2O + Salmochelin-S2 => Salmochelin-S1 + Salmochelin-SX | cytosol | - | - | -
Salmochelin s1 hydrolase | H2O + Salmochelin-S1 => 2,3-dihydroxybenzoylserine + Salmochelin-SX + H+ | cytosol | - | - | -
Salmochelin S4 Fe III transport via ABC system periplasm | ATP [cytosol] + H2O [cytosol] + Salmochelin-S4-Fe-III [periplasm] => ADP [cytosol] + H+ [cytosol] + Phosphate [cytosol] + Salmochelin-S4-Fe-III [cytosol] | several | - | k141_253_11 and k141_253_7 and k141_253_8 and k141_253_9 | -
Salmochelin S4 Fe III reduction Fe III unloading | Flavin adenine dinucleotide reduced + 2 Salmochelin-S4-Fe-III => Flavin adenine dinucleotide oxidized + 2 Fe2+ + 4 H+ + 2 Salmochelin-S4 | cytosol | - | - | -
Salmochelin S4 transport secretion periplasm | H+ [periplasm] + Salmochelin-S4 [periplasm] => H+ [cytosol] + Salmochelin-S4 [extracellular space] | several | - | - | -
Selenite transport via diffusion, cytosol | Selenite [extracellular space] <=> Selenite [cytosol] | several | - | - | -
Selenatenate transport via ABC system (periplasm) | ATP [cytosol] + H2O [cytosol] + Selenate [periplasm] => ADP [cytosol] + H+ [cytosol] + Phosphate [cytosol] + Selenate [cytosol] | several | - | (k141_1_60 and k141_352_19 and k141_352_21) or (k141_250_4 and k141_250_5 and k141_250_6) or (k141_467_87 and k141_467_89 and k141_467_90) or (k141_1_60 and k141_352_19 and k141_352_20 and k141_352_21) or (k141_352_19 and k141_352_20 and k141_352_21 and k141_352_22) | -
Selenate reductase | Menaquinol 8 + Selenate => H2O + Menaquinone 8 + Selenite | cytosol | - | k141_429_18 or (k141_745_287 and k141_745_288) or (k141_745_287 and k141_745_288 and k141_745_289 and k141_745_290) | -
Selenate transport via proton symport (periplasm) | 2 H+ [periplasm] + Selenate [periplasm] => 2 H+ [cytosol] + Selenate [cytosol] | several | - | k141_352_19 and k141_352_20 and k141_352_21 and k141_352_22 | -
Selenite ABC transporter (periplasm) | ATP [cytosol] + H2O [cytosol] + Selenite [periplasm] => ADP [cytosol] + H+ [cytosol] + Phosphate [cytosol] + Selenite [cytosol] | several | - | (k141_1_60 and k141_352_19 and k141_352_20 and k141_352_21) or (k141_352_19 and k141_352_20 and k141_352_21 and k141_352_22) | -
Selenite transport via proton symport (periplasm) | H+ [periplasm] + Selenite [periplasm] => H+ [cytosol] + Selenite [cytosol] | several | - | k141_352_19 and k141_352_20 and k141_352_21 and k141_352_22 | -
Sulfate transport in via proton symport (periplasm to cytoplasm) | H+ [periplasm] + Sulfate [periplasm] => H+ [cytosol] + Sulfate [cytosol] | several | - | k141_345_153 or k141_352_10 | -
Sulfate transport via ABC system (periplasm) | ATP [cytosol] + H2O [cytosol] + Sulfate [periplasm] => ADP [cytosol] + H+ [cytosol] + Phosphate [cytosol] + Sulfate [cytosol] | several | 3.6.3.25 | (k141_220_134 and k141_220_135 and k141_220_136) or (k141_352_19 and k141_352_20 and k141_352_21) or (k141_1_60 and k141_352_19 and k141_352_20 and k141_352_21) or (k141_352_19 and k141_352_20 and k141_352_21 and k141_352_22) | -
Thiosulfate transport via ABC system (periplasm) | ATP [cytosol] + H2O [cytosol] + Thiosulfate [periplasm] => ADP [cytosol] + H+ [cytosol] + Phosphate [cytosol] + Thiosulfate [cytosol] | several | 3.6.3.25 | (k141_352_19 and k141_352_20 and k141_352_21) or (k141_1_60 and k141_352_19 and k141_352_20 and k141_352_21) or (k141_352_19 and k141_352_20 and k141_352_21 and k141_352_22) | -
Cadmium (Cd+2) ABC transporter (periplasm) | ATP [cytosol] + Cadmium [cytosol] + H2O [cytosol] => ADP [cytosol] + Cadmium [periplasm] + H+ [cytosol] + Phosphate [cytosol] | several | 3.6.3.3, 3.6.3.46 | k141_200_128 | -
Cadmium (+2) transport in via permease (no H+) | Cadmium [periplasm] => Cadmium [cytosol] | several | - | k141_139_77 | -
Cadmium (Cd+2) transport out via proton antiport (periplasm) | Cadmium [cytosol] + H+ [periplasm] => Cadmium [periplasm] + H+ [cytosol] | several | - | k141_1_57 or k141_220_147 | -
Chloride transport out via proton antiport (2:1) (periplasm) | 2 Chloride [cytosol] + H+ [periplasm] => 2 Chloride [periplasm] + H+ [cytosol] | several | - | k141_461_195 or k141_745_285 | -
Chloride ion transport in via diffusion (periplasm) | Chloride [periplasm] => Chloride [cytosol] | several | - | k141_745_285 | -
Cobalt (Co+2) ABC transporter (periplasm) | ATP [cytosol] + Co2+ [cytosol] + H2O [cytosol] => ADP [cytosol] + Co2+ [periplasm] + H+ [cytosol] + Phosphate [cytosol] | several | - | k141_200_128 or (k141_529_7 and k141_745_194) | -
Cobalt transport in via permease (no H+) | Co2+ [periplasm] => Co2+ [cytosol] | several | - | k141_106_31 or k141_139_77 or k141_504_47 | -
Cobalt (Co+2) transport out via proton antiport (periplasm) | Co2+ [cytosol] + H+ [periplasm] => Co2+ [periplasm] + H+ [cytosol] | several | - | k141_1_57 or k141_220_147 | -
Cobalt II transport via ABC system periplasm I | ATP [cytosol] + Co2+ [periplasm] + H2O [cytosol] => ADP [cytosol] + Co2+ [cytosol] + H+ [cytosol] + Phosphate [cytosol] | several | - | k141_631_77 or (k141_529_7 and k141_745_194) | -
Potassium ABC transporter (periplasm) | ATP [cytosol] + H2O [cytosol] + Potassium [periplasm] => ADP [cytosol] + H+ [cytosol] + Potassium [cytosol] + Phosphate [cytosol] | several | 3.6.3.10, 3.6.3.12 | (k141_253_107 and k141_253_108 and k141_253_109) or (k141_253_106 and k141_253_107 and k141_253_108 and k141_253_109) | -
Potassium transport out via proton antiport (periplasm) | H+ [periplasm] + Potassium [cytosol] => H+ [cytosol] + Potassium [periplasm] | several | - | k141_161_104 or k141_200_13 or k141_219_71 or k141_220_57 or k141_335_2 or k141_345_137 or k141_461_91 | -
Potassium transport in via proton symport (periplasm) | H+ [periplasm] + Potassium [periplasm] => H+ [cytosol] + Potassium [cytosol] | several | - | k141_301_12 or k141_423_22 or k141_475_31 or (k141_106_82 and k141_301_12) or (k141_301_12 and k141_504_78) or (k141_106_82 and k141_301_12 and k141_504_78) | -
Manganese (Mn+2) transport out via proton antiport (periplasm) | H+ [periplasm] + Manganese [cytosol] => H+ [cytosol] + Manganese [periplasm] | several | - | k141_1_57 or k141_220_147 | -
Manganese transport in via permease (no H+) | Manganese [periplasm] => Manganese [cytosol] | several | - | k141_139_77 | -
Manganese Mn2 transport via ABC system periplasm | ATP [cytosol] + H2O [cytosol] + Manganese [periplasm] => ADP [cytosol] + H+ [cytosol] + Manganese [cytosol] + Phosphate [cytosol] | several | 3.6.3.35 | k141_745_16 or (k141_745_15 and k141_745_16) | -
Nickle (Ni+2) ABC transporter (periplasm) | ATP [cytosol] + H2O [cytosol] + Nickel [cytosol] => ADP [cytosol] + H+ [cytosol] + Nickel [periplasm] + Phosphate [cytosol] | several | 3.6.3.24 | k141_200_128 or k141_200_138 or k141_200_139 | -
Nickel (+2) transport in via permease (no H+) | Nickel [periplasm] => Nickel [cytosol] | several | - | k141_106_31 or k141_504_47 | -
Nickle (Ni+2) transport out via proton antiport (periplasm) | H+ [periplasm] + Nickel [cytosol] => H+ [cytosol] + Nickel [periplasm] | several | - | k141_1_57 or k141_220_147 | -
Nickel transport via ABC system (uptake, periplasm) | ATP [cytosol] + H2O [cytosol] + Nickel [periplasm] => ADP [cytosol] + H+ [cytosol] + Nickel [cytosol] + Phosphate [cytosol] | several | 3.6.3.24 | k141_200_135 or k141_472_33 or (k141_529_7 and k141_745_194) or (k141_200_135 and k141_200_136 and k141_200_137 and k141_200_138 and k141_200_139) | -
Nitrite transport in via proton symport, reversible (periplasm) | H+ [periplasm] + Nitrite [periplasm] => H+ [cytosol] + Nitrite [cytosol] | several | - | k141_200_30 or k141_219_140 or k141_335_10 or k141_357_9 | -
Nitrate transport in via nitrite antiport (periplasm) | Nitrite [cytosol] + Nitrate [periplasm] => Nitrite [periplasm] + Nitrate [cytosol] | several | - | k141_335_10 or k141_357_9 | -
Zinc (Zn+2) ABC transporter, efflux (periplasm) | ATP [cytosol] + H2O [cytosol] + Zinc [cytosol] => ADP [cytosol] + H+ [cytosol] + Phosphate [cytosol] + Zinc [periplasm] | several | 3.6.3.5 | k141_200_128 | -
Zinc transport in via permease (no H+) | Zinc [periplasm] => Zinc [cytosol] | several | - | k141_139_77 | -
Zinc (Zn+2) transport out via proton antiport (periplasm) | H+ [periplasm] + Zinc [cytosol] => H+ [cytosol] + Zinc [periplasm] | several | - | k141_1_57 or k141_220_147 | -
Zinc (Zn+2) transport via ABC system (periplasm) | ATP [cytosol] + H2O [cytosol] + Zinc [periplasm] => ADP [cytosol] + H+ [cytosol] + Phosphate [cytosol] + Zinc [cytosol] | several | 3.6.3.5 | k141_745_16 or (k141_745_15 and k141_745_16) or (k141_745_15 and k141_745_17) or (k141_745_15 and k141_745_16 and k141_745_17) | -

Genes: k141_352_85, k141_345_34, k141_433_19, k141_335_2, k141_342_56, k141_200_128, k141_1_57, k141_220_147, k141_139_77, k141_461_195, k141_745_285, k141_529_7, k141_745_194, k141_106_31, k141_504_47, k141_461_163, k141_161_110, k141_106_65, k141_745_118, k141_631_77, k141_253_11, k141_253_7, k141_253_8, k141_253_9, k141_139_46, k141_139_47, k141_253_2, k141_423_24, k141_631_33, k141_253_3, k141_467_88, k141_200_71, k141_219_169, k141_139_105, k141_461_191, k141_461_33, k141_745_164, k141_461_192, k141_461_193, k141_472_71, k141_472_72, k141_472_73, k141_472_74, k141_745_119, k141_352_19, k141_461_111, k141_452_11, k141_139_73, k141_461_10, k141_504_73, k141_301_59, k141_253_107, k141_253_108, k141_253_109, k141_253_106, k141_301_12, k141_423_22, k141_475_31, k141_106_82, k141_504_78, k141_161_104, k141_200_13, k141_219_71, k141_220_57, k141_345_137, k141_461_91, k141_142_11, k141_472_33, k141_745_16, k141_745_15, k141_220_135, k141_220_134, k141_220_136, k141_352_20, k141_352_21, k141_1_60, k141_352_22, k141_345_131, k141_461_59, k141_161_78, k141_200_138, k141_200_139, k141_200_135, k141_200_136, k141_200_137, k141_200_30, k141_219_140, k141_335_10, k141_357_9, k141_429_135, k141_433_8, k141_46_10, k141_475_10, k141_475_11, k141_475_9, k141_475_12, k141_429_18, k141_745_287, k141_745_288, k141_745_289, k141_745_290, k141_250_4, k141_250_5, k141_250_6, k141_467_87, k141_467_89, k141_467_90, k141_345_153, k141_352_10, k141_745_17

Subsystem: Inorganic Ion Transport and Metabolism